Valine, leucine, and isoleucine metabolism in Clostridium beijerinckii NCIMB 8052
Subsystem of AGORA 1.03 Clostridium beijerinckii NCIMB 8052, a genome-scale metabolic model of Clostridium beijerinckii NCIMB 8052. It holds 27 reactions and 33 genes.

1. dihydroxy-acid dehydratase (2,3-dihydroxy-3-methylbutanoate) (DHAD1), EC 4.2.1.9
   (R)-2,3-Dihydroxy-3-methylbutanoate → 3-methyl-2-oxobutanoate + H2O  (cytosol)
   Genes: 290402.34.peg.1496 or 290402.34.peg.4015 or 290402.34.peg.4047

2. 3-methyl-2-oxobutanoate synthase (3MOBS)
   3-Carboxy-3-hydroxy-4-methylpentanoate + CoA + H+ ⇌ 3-methyl-2-oxobutanoate + Acetyl-CoA + H2O  (cytosol)
   Genes: 290402.34.peg.2152

3. 2-oxoisovalerate dehydrogenase (acylating; 3-methyl-2-oxobutanoate) (OIVD2), EC 1.2.1.25
   3-methyl-2-oxobutanoate + CoA + NAD+ → CO2 + isobutyryl-CoA(4-) + NADH  (cytosol)

4. acyl-CoA dehydrogenase (Isobutiryl-CoA) (ACOADH2), EC 1.3.99.2
   2 isobutyryl-CoA(4-) + O2 → 2 2-Methylprop-2-enoyl-CoA + 2 H2O  (cytosol)
   Genes: g.689.peg.4761 or g.689.peg.2359 or g.689.peg.4289 or g.689.peg.1690 or g.689.peg.2718

5. Valine Transaminase (VALTA), EC 2.6.1.42, 2.6.1.6
   2-Oxoglutarate + L-valine ⇌ 3-methyl-2-oxobutanoate + L-glutamate(1-)  (cytosol)
   Genes: 290402.34.peg.1037

6. Isoleucine Transaminase (ILETA), EC 2.6.1.42
   2-Oxoglutarate + L-isoleucine ⇌ 3-methyl-2-oxopentanoate + L-glutamate(1-)  (cytosol)
   Genes: 290402.34.peg.1037

7. 2-oxoisovalerate dehydrogenase (acylating; 3-methyl-2-oxopentanoate) (OIVD3), EC 1.2.1, 1.2.1.25
   3-methyl-2-oxopentanoate + CoA + NAD+ → 2-methylbutanoyl-CoA(4-) + CO2 + NADH  (cytosol)
   Genes: unknown gene

8. (S)-2-methylbutanoyl-CoA:oxygen 2,3-oxidoreductase (ACOAD20), EC 1.3.99.2
   2 2-methylbutanoyl-CoA(4-) + O2 → 2 2-methylcrotonoyl-CoA(4-) + 2 H2O  (cytosol)
   Genes: g.689.peg.296 or (g.689.peg.2718 or g.689.peg.4761 or g.689.peg.4289 or g.689.peg.1690 or g.689.peg.2359)

9. Leucine Transaminase (LEUTA), EC 2.6.1.42, 2.6.1.6, 2.6.1.67
   2-Oxoglutarate + L-leucine ⇌ 4-methyl-2-oxopentanoate + L-glutamate(1-)  (cytosol)
   Genes: 290402.41.peg.1068

10. 2-oxoisovalerate dehydrogenase (acylating; 4-methyl-2-oxopentaoate) (OIVD1r), EC 1.2.1, 1.2.1.25
   4-methyl-2-oxopentanoate + CoA + NAD+ ⇌ CO2 + Isovaleryl-CoA + NADH  (cytosol)
   Genes: unknown gene

11. citramalate synthase (CITRAMALS)
   Acetyl-CoA + H2O + pyruvate → (R)-2-Methylmalate + CoA + H+  (cytosol)
   Genes: 290402.34.peg.213

12. 3-isopropylmalate dehydrogenase (EC 1.1.1.85) (IPMDr)
   3-Carboxy-2-hydroxy-4-methylpentanoate + NAD+ ⇌ 3-Carboxy-4-methyl-2-oxopentanoate + H+ + NADH  (cytosol)
   Genes: 290402.34.peg.216

13. 2-Oxo-4-methyl-3-carboxypentanoate decarboxylation (OMCDC), EC 1.1.1.85
   3-Carboxy-4-methyl-2-oxopentanoate + H+ → 4-methyl-2-oxopentanoate + CO2  (cytosol)
   Genes: g.689.peg.1411

14. 3-isopropylmalate dehydratase (IPPMIa), EC 4.2.1.33
   3-Carboxy-2-hydroxy-4-methylpentanoate ⇌ 2-Isopropylmaleate + H2O  (cytosol)
   Genes: 290402.34.peg.214 or 290402.34.peg.215

15. 2-isopropylmalate hydratase (IPPMIb), EC 4.2.1.33
   2-Isopropylmaleate + H2O ⇌ 3-Carboxy-3-hydroxy-4-methylpentanoate  (cytosol)
   Genes: g.689.peg.1313 or g.689.peg.1817 or (g.689.peg.1313 and g.689.peg.1817)

16. ketol-acid reductoisomerase (2,3-dihydroxy-3-methylbutanoate) (KARA1), EC 1.1.1.383, 1.1.1.86
   (R)-2,3-Dihydroxy-3-methylbutanoate + NADP+ ⇌ (S)-2-Acetolactate + H+ + NADPH  (cytosol)
   Genes: 290402.34.peg.218

17. 2-Acetolactate pyruvate-lyase (carboxylating) (ACLS_b), EC 2.2.1.6
   (S)-2-Acetolactate + Thiamine diphosphate ⇌ Hydroxy ethyl Thiamin diphosphate + pyruvate  (cytosol)
   Genes: 290402.34.peg.212 or 290402.34.peg.217 or 290402.34.peg.2610 or 290402.34.peg.2611

18. (S)-2-Aceto-2-hydroxybutanoate pyruvate-lyase (carboxylating) (ACHBPL)
   2-Oxobutanoate + Hydroxy ethyl Thiamin diphosphate ⇌ (S)-2-Aceto-2-hydroxybutanoate + Thiamine diphosphate  (cytosol)
   Genes: 290402.34.peg.212 or 290402.34.peg.217 or 290402.34.peg.2610 or 290402.34.peg.2611

19. (S)-2-Aceto-2-hydroxybutanoate isomerase (2AHBUTI)
   (S)-2-Aceto-2-hydroxybutanoate ⇌ (R)-3-Hydroxy-3-methyl-2-oxopentanoate  (cytosol)
   Genes: g.689.peg.1182 or g.689.peg.1182

20. (R)-2,3-Dihydroxy-3-methylpentanoate:NADP+ oxidoreductase (23DHMPO)
   (R)-2,3-Dihydroxy-3-methylpentanoate + NADP+ ⇌ (R)-3-Hydroxy-3-methyl-2-oxopentanoate + H+ + NADPH  (cytosol)
   Genes: g.689.peg.1182 or g.689.peg.1182

21. ketol-acid reductoisomerase (2-Acetolactate) (KARA2), EC 1.1.1.86
   (S)-2-Aceto-2-hydroxybutanoate + H+ + NADPH ⇌ (R)-2,3-Dihydroxy-3-methylpentanoate + NADP+  (cytosol)
   Genes: 290402.34.peg.218

22. Dihydroxy-acid dehydratase (2,3-dihydroxy-3-methylpentanoate) (DHAD2), EC 4.2.1.9
   (R)-2,3-Dihydroxy-3-methylpentanoate → 3-methyl-2-oxopentanoate + H2O  (cytosol)
   Genes: 290402.34.peg.1496 or 290402.34.peg.4015 or 290402.34.peg.4047

23. pyruvatethiamin diphosphate acetaldehydetransferase (ACLS_a)
   H+ + pyruvate + Thiamine diphosphate → CO2 + Hydroxy ethyl Thiamin diphosphate  (cytosol)
   Genes: 290402.34.peg.212 or 290402.34.peg.217 or 290402.34.peg.2610 or 290402.34.peg.2611

24. (S)-2-Acetolactate isomerase (ALACI)
   (S)-2-Acetolactate ⇌ 2-Oxo-3-hydroxyisovalerate  (cytosol)
   Genes: g.689.peg.1182

25. ketol-acid reductoisomerase (2,3-dihydroxy-3-methylbutanoate) (KARA3)
   (R)-2,3-Dihydroxy-3-methylbutanoate + NADP+ ⇌ 2-Oxo-3-hydroxyisovalerate + H+ + NADPH  (cytosol)
   Genes: 290402.34.peg.218

26. methylmalonate-semialdehyde dehydrogenase (propanol) (MMSAD2), EC 1.2.1.87
   CoA + NAD+ + Propanal → H+ + NADH + Propanoyl-CoA  (cytosol)
   Genes: g.689.peg.1684 or g.689.peg.3408 or g.689.peg.3267 or g.689.peg.3939

27. 3-oxoacid CoA-transferase (Succinyl-CoA: acetoacetate) (OCOAT1r)
   acetoacetate + Succinyl-CoA ⇌ Acetoacetyl-CoA + Succinate  (cytosol)
   Genes: (g.689.peg.1892 or g.689.peg.3041) and (g.689.peg.1302 or g.689.peg.3596)